Reactions with no subsystem in Methanococcus maripaludis (strain C6 / ATCC BAA-1332) (part 1 of 2)
Subsystem of Path2Models BMID000000140729, a genome-scale metabolic model of Methanococcus maripaludis (strain C6 / ATCC BAA-1332). It holds 277 reactions and 274 genes.

1. hydrogen:ferredoxin oxidoreductase, EC 1.12.7.2, 1.12.99.-
   2 H(+) + reduced ferredoxin <-> oxidized ferredoxin + H2  (intracellular)
   Genes: MmarC6_0510 or MmarC6_1041 or MmarC6_1042 or MmarC6_1043 or MmarC6_1044 or MmarC6_1045 or MmarC6_1046 or MmarC6_1047 or MmarC6_1048 or MmarC6_1049 or MmarC6_1204 or MmarC6_1518 or MmarC6_1585 or MmarC6_1586 or MmarC6_1609 or MmarC6_1715 or MmarC6_1210 or MmarC6_1211 or MmarC6_1212 or MmarC6_1213 or MmarC6_1214 or MmarC6_1215 or MmarC6_1216 or MmarC6_1217 or MmarC6_1218 or MmarC6_1219 or MmarC6_1220 or MmarC6_1221 or MmarC6_1222 or MmarC6_1223 or MmarC6_1224 or MmarC6_1225 or MmarC6_0975 or MmarC6_0977 or MmarC6_0976

2. L-glutamate:ferredoxin oxidoreductase (deaminating), EC 1.4.7.1
   3 H(+) + NH4(+) + 2 reduced ferredoxin + 2-oxoglutarate <-> 2 oxidized ferredoxin + H2O + L-glutamate  (intracellular)
   Genes: MetaCyc_GHN2_883_MONOMER or MetaCyc_GHN2_896_MONOMER

3. MNXR61897_i, EC 2.1.1.-
   2 H(+) + CoA + CO(2) + 2 reduced ferredoxin + 5-methyltetrahydrosarcinapterin(4-) <-> 5,6,7,8-tetrahydrosarcinapterin + 2 oxidized ferredoxin + H2O + acetyl-CoA(4-)  (intracellular)
   Genes: MetaCyc_GHN2_1721_MONOMER or MetaCyc_GHN2_1724_MONOMER or MetaCyc_GHN2_1725_MONOMER

4. Tetrahydrosarcinapterin + Acetyl-CoA <=> 5-Methyl-H4SPT + CoA + CO, EC 2.3.1.-
   5,6,7,8-tetrahydrosarcinapterin + acetyl-CoA(4-) <-> 5-methyltetrahydrosarcinapterin(4-) + CoA + carbon monoxide(1+)  (intracellular)
   Genes: MmarC6_1675 or MmarC6_1677 or MmarC6_1678 or MmarC6_1171 or MmarC6_1172 or MmarC6_1673 or MmarC6_1674

5. MNXR62040_i, EC 2.1.1.-
   5,6,7,8-tetrahydrosarcinapterin + methyl-CoM(1-) <-> 5-methyltetrahydrosarcinapterin(4-) + coenzyme M  (intracellular)

6. MNXR62710_i, EC 2.1.1.245
   5,6,7,8-tetrahydrosarcinapterin + a [methyl-Co(III) corrinoid Fe-S protein] <-> 5-methyltetrahydrosarcinapterin(4-) + a [Co(I) corrinoid Fe-S protein]  (intracellular)
   Genes: MetaCyc_GHN2_1721_MONOMER or MetaCyc_GHN2_1724_MONOMER or MetaCyc_GHN2_1725_MONOMER

7. MNXR61853_i, EC 2.3.1.169
   CoA + a [methyl-Co(III) corrinoid Fe-S protein] + carbon monoxide <-> acetyl-CoA(4-) + a [Co(I) corrinoid Fe-S protein]  (intracellular)
   Genes: MetaCyc_GHN2_1721_MONOMER or MetaCyc_GHN2_1724_MONOMER or MetaCyc_GHN2_1725_MONOMER or MetaCyc_GHN2_1722_MONOMER

8. MNXR20546_i, EC 2.1.1.258
   5-methyltetrahydrofolate(2-) + a [Co(I) corrinoid Fe-S protein] <-> (6S)-5,6,7,8-tetrahydrofolate + a [methyl-Co(III) corrinoid Fe-S protein]  (intracellular)

9. R09093
   (6R)-5,10-methylenetetrahydrofolate + H2O <-> formaldehyde + (6S)-5,6,7,8-tetrahydrofolate  (intracellular)

10. pyruvate:NAD+ 2-oxidoreductase (CoA-acetylating), EC 1.2.1.-, 1.2.1.51, 1.2.4.1, 1.8.1.4, 2.3.1.12
   CoA + pyruvate + NAD(+) <-> NADH(2-) + CO(2) + acetyl-CoA(4-)  (intracellular)
   Genes: MmarC6_1167 or MmarC6_1168 or MmarC6_1169 or MmarC6_1170 or MmarC6_1341

11. MNXR62028_i, EC 2.3.1.9
   CoA + 2-methylacetoacetyl-CoA(4-) <-> acetyl-CoA(4-) + propanoyl-CoA  (intracellular)
   Genes: MetaCyc_GHN2_1506_MONOMER

12. MNXR62625_i, EC 2.3.1.9
   CoA + β-ketovaleryl-CoA <-> acetyl-CoA(4-) + propanoyl-CoA  (intracellular)
   Genes: MetaCyc_GHN2_1506_MONOMER

13. MNXR63420_i, EC 3.1.2.18
   H2O + propanoyl-CoA <-> H(+) + CoA + propionate  (intracellular)

14. MNXR61479_i, EC 1.2.7.2
   CO(2) + reduced ferredoxin + propanoyl-CoA <-> CoA + 2-oxobutanoate + oxidized ferredoxin  (intracellular)
   Genes: MetaCyc_GHN2_654_MONOMER

15. MNXR63378_i
   NADH(2-) + CO(2) + 2-oxobutanoate <-> β-methyl-D-malate + NAD(+)  (intracellular)
   Genes: MetaCyc_GHN2_1822_MONOMER

16. 2-Oxoglutarate dehydrogenase complex, EC 1.2.1.52, 1.2.4.2, 1.8.1.4, 2.3.1.61
   CoA + 2-oxoglutarate + NAD(+) <-> NADH(2-) + CO(2) + succinyl-CoA(5-)  (intracellular)
   Genes: MmarC6_0645 or MmarC6_0646 or MmarC6_0946 or MmarC6_0984 or MmarC6_1341 or MmarC6_1357 or MmarC6_1358

17. 2-oxoglutarate:[dihydrolipoyllysine-residue succinyltransferase]-lipoyllysine 2-oxidoreductase (decarboxylating, acceptor-succinylating), EC 1.2.4.2
   2 H(+) + 2-oxoglutarate + Enzyme N6-(lipoyl)lysine <-> CO(2) + [Dihydrolipoyllysine-residue succinyltransferase] S-succinyldihydrolipoyllysine  (intracellular)
   Genes: MmarC6_0645 or MmarC6_0646 or MmarC6_0946 or MmarC6_0984 or MmarC6_1341 or MmarC6_1357 or MmarC6_1358

18. R09094
   H(+) + formate <-> CO(2) + H2  (intracellular)
   Genes: MmarC6_0813 or MmarC6_0814 or MmarC6_1376 or MmarC6_1377 or MetaCyc_GHN2_823_MONOMER

19. (1R,2S)-1-hydroxybutane-1,2,4-tricarboxylate:NAD+ oxidoreductase (decarboxylating), EC 1.1.1.87
   H(+) + oxalo-glutarate <-> CO(2) + 2-oxoadipate(2-)  (intracellular)
   Genes: MmarC6_1775

20. RXN-13158.c, EC 1.1.1.85
   NAD(+) + (2R,3S)-3-isopropylmalate(2-) <-> NADH(2-) + CO(2) + 4-methyl-2-oxopentanoate  (intracellular)
   Genes: MmarC6_0353 or MetaCyc_GHN2_354_MONOMER or MetaCyc_GHN2_1822_MONOMER

21. MNXR63289_i
   H(+) + 2-acetyllactate + an oxidized electron acceptor <-> CO(2) + butane-2,3-dione + AH2  (intracellular)

22. succinate:acceptor oxidoreductase, EC 1.3.99.1
   AH2 + fumarate(2-) <-> succinate(2-) + an oxidized electron acceptor  (intracellular)
   Genes: MmarC6_1397 or MmarC6_1592 or MetaCyc_GHN2_1638_MONOMER or MetaCyc_GHN2_1443_MONOMER

23. MNXR62000_i
   pyruvate + AH2 <-> (S)-lactate + an oxidized electron acceptor  (intracellular)
   Genes: MetaCyc_GHN2_1580_MONOMER

24. MNXR58298_i, EC 1.2.99.2
   H2O + carbon monoxide + an oxidized electron acceptor <-> CO(2) + AH2  (intracellular)
   Genes: MetaCyc_GHN2_1720_MONOMER

25. formate:acceptor oxidoreductase, EC 1.1.99.33
   H(+) + formate + an oxidized electron acceptor <-> CO(2) + AH2  (intracellular)
   Genes: MetaCyc_GHN2_823_MONOMER or MetaCyc_GHN2_1419_MONOMER

26. NADH:acceptor oxidoreductase, EC 1.6.99.3, 1.6.99.5
   H(+) + NADH(2-) + an oxidized electron acceptor <-> AH2 + NAD(+)  (intracellular)
   Genes: MetaCyc_GHN2_1077_MONOMER or MetaCyc_GHN2_1251_MONOMER

27. ammonia:acceptor oxidoreductase, EC 1.7.99.1
   AH2 + hydroxylamine <-> NH4(+) + H2O + an oxidized electron acceptor  (intracellular)
   Genes: MetaCyc_GHN2_164_MONOMER

28. MNXR62090_i
   H(+) + AH2 + 2-(sulfomethyl)thiazolidine-4-carboxylate <-> sulfoethylcysteine + an oxidized electron acceptor  (intracellular)

29. MNXR62132_i
   2 H(+) + 5,6,7,8-tetrahydromethanopterin(3-) + 2 an oxidized electron acceptor <-> 2 AH2 + dihydromethanopterin  (intracellular)

30. (R)-2-hydroxy-acid:acceptor 2-oxidoreductase, EC 1.1.99.6
   pyruvate + AH2 <-> (R)-lactate + an oxidized electron acceptor  (intracellular)
   Genes: MetaCyc_GHN2_1832_MONOMER

31. MNXR20802_i
   2 S-adenosyl-L-homocysteine + dihydromethanopterin <-> demethylated 7,8-dihydromethanopterin + 2 S-adenosyl-L-methionine  (intracellular)

32. MNXR20790_i
   diphosphate(3-) + demethylated 7,8-dihydromethanopterin <-> 7,8-H2pterin-6-ylmethyl-l-(4-aminophenyl)-1-deoxy-5-[1-α -D- ribofuranosyl triphosphate]-D-ribitol + (R)-2-hydroxyglutarate  (intracellular)

33. MNXR20789_i
   7,8-H2pterin-6-ylmethyl-l-(4-aminophenyl)-1-deoxy-5-[1-α -D- ribofuranosyl 5-phosphate]-D-ribitol + ATP <-> 7,8-H2pterin-6-ylmethyl-l-(4-aminophenyl)-1-deoxy-5-[1-α -D- ribofuranosyl triphosphate]-D-ribitol + AMP  (intracellular)

34. MNXR9218_i, EC 2.1.1.195
   2 H(+) + S-adenosyl-L-homocysteine + cobalt-precorrin-6A <-> S-adenosyl-L-methionine + cobalt-precorrin-5B  (intracellular)
   Genes: MetaCyc_GHN2_1516_MONOMER

35. MNXR9226_i, EC 3.7.1.12
   H2O + cobalt-precorrin-5A <-> H(+) + cobalt-precorrin-5B + acetaldehyde  (intracellular)
   Genes: MetaCyc_GHN2_1114_MONOMER

36. RXN-13826
   precorrin-7: C44H52N4O14 + S-adenosyl-L-methionine <-> precorrin-8X(7-) + S-adenosyl-L-homocysteine + 2 H(+)  (intracellular)
   Genes: MetaCyc_GHN2_1497_MONOMER

37. RXN-13824
   precorrin-6B + S-adenosyl-L-methionine <-> precorrin-7: C44H52N4O14 + S-adenosyl-L-homocysteine + CO(2) + 3 H(+)  (intracellular)
   Genes: MetaCyc_GHN2_1497_MONOMER

38. S-adenosyl-L-methionine:uroporphyrinogen-III C-methyltransferase, EC 2.1.1.107
   H(+) + S-adenosyl-L-homocysteine + precorrin-1(8-) <-> S-adenosyl-L-methionine + uroporphyrinogen III(8-)  (intracellular)
   Genes: MetaCyc_GHN2_651_MONOMER or MetaCyc_GHN2_875_MONOMER

39. MNXR49040_i, EC 2.8.1.6
   H(+) + biotin + 2 5'-deoxyadenosine + 2 L-methionine zwitterion + an unsulfurated sulfur acceptor <-> dethiobiotin(1-) + 2 S-adenosyl-L-methionine + S-sulfanyl-[acceptor]  (intracellular)
   Genes: MetaCyc_GHN2_835_MONOMER or MetaCyc_GHN2_1481_MONOMER

40. MNXR37817_i, EC 2.1.1.133
   S-adenosyl-L-homocysteine + cobalt-precorrin-5A <-> S-adenosyl-L-methionine + cobalt-precorrin-4  (intracellular)
   Genes: MetaCyc_GHN2_1040_MONOMER

41. MNXR37816_i, EC 2.1.1.131
   H(+) + S-adenosyl-L-methionine + cobalt-precorrin-3 <-> S-adenosyl-L-homocysteine + cobalt-precorrin-4  (intracellular)
   Genes: MetaCyc_GHN2_1749_MONOMER

42. MNXR19361_i, EC 2.1.1.77
   H(+) + S-adenosyl-L-homocysteine + a protein L-β-isoaspartate α-methyl ester <-> S-adenosyl-L-methionine + a [protein]-L-β-isoaspartate  (intracellular)
   Genes: MetaCyc_GHN2_862_MONOMER

43. MNXR62590_i
   H(+) + N2-dimethylguanine10 in tRNA + S-adenosyl-L-homocysteine <-> S-adenosyl-L-methionine + an N2-methylguanine10 in tRNA  (intracellular)
   Genes: MetaCyc_GHN2_735_MONOMER

44. MNXR57538_i, EC 2.1.1.214
   H(+) + S-adenosyl-L-homocysteine + an N2-methylguanine10 in tRNA <-> S-adenosyl-L-methionine + a guanine10 in tRNA  (intracellular)

45. MNXR57535_i, EC 2.1.1.213
   2 H(+) + N2-dimethylguanine10 in tRNA + 2 S-adenosyl-L-homocysteine <-> 2 S-adenosyl-L-methionine + a guanine10 in tRNA  (intracellular)
   Genes: MetaCyc_GHN2_735_MONOMER

46. MNXR49457_i
   H(+) + 5'-S-methyl-5'-thioadenosine + 2-(3-carboxy-3-aminopropyl)-L-histidine in eEF-2 <-> S-adenosyl-L-methionine + an L-histidine in eEF-2  (intracellular)

47. MNXR6043_i, EC 2.1.1.107
   S-adenosyl-L-homocysteine + precorrin-2(7-) <-> S-adenosyl-L-methionine + precorrin-1(8-)  (intracellular)
   Genes: MetaCyc_GHN2_1736_MONOMER

48. MNXR4115_i, EC 2.1.1.130
   H(+) + precorrin-3A(7-) + S-adenosyl-L-homocysteine <-> S-adenosyl-L-methionine + precorrin-2(7-)  (intracellular)
   Genes: MetaCyc_GHN2_640_MONOMER

49. MNXR61936_i, EC 1.3.1.76
   2 H(+) + NADH(2-) + sirohydrochlorin <-> H(+) + precorrin-2(7-) + NAD(+)  (intracellular)
   Genes: MetaCyc_GHN2_875_MONOMER

50. MNXR63613_i, EC 4.99.1.3
   4 H(+) + cobalt-precorrin-2 <-> precorrin-2(7-) + Co(2+)  (intracellular)
   Genes: MetaCyc_GHN2_795_MONOMER

51. MNXR5286_i, EC 2.1.1.107
   H(+) + 2 S-adenosyl-L-homocysteine + precorrin-2(7-) <-> 2 S-adenosyl-L-methionine + uroporphyrinogen III(8-)  (intracellular)
   Genes: MetaCyc_GHN2_651_MONOMER

52. MNXR20781_i, EC 1.97.1.-
   S-adenosyl-L-methionine + an inactive ribonucleoside triphosphate reductase <-> an active ribonucleoside triphosphate reductase + 5'-deoxyadenosine + L-methionine zwitterion  (intracellular)
   Genes: MetaCyc_GHN2_314_MONOMER

53. MNXR57577_i, EC 4.1.99.17
   3 H(+) + 5'-deoxyadenosine + formate + L-methionine zwitterion + 4-amino-2-methyl-5-phosphonatomethylpyrimidine(2-) + carbon monoxide <-> S-adenosyl-L-methionine + 5-amino-1-(5-phosphonato-D-ribosyl)imidazol-3-ium  (intracellular)
   Genes: MetaCyc_GHN2_774_MONOMER

54. MNXR21425_i, EC 2.1.1.98
   H(+) + diphthine in eEF-2 + S-adenosyl-L-homocysteine <-> S-adenosyl-L-methionine + 2-[3-carboxy-3-(dimethylammonio)propyl]-L-histidine in eEF-2  (intracellular)
   Genes: MetaCyc_GHN2_306_MONOMER

55. MNXR21426_i, EC 2.1.1.98
   H(+) + S-adenosyl-L-homocysteine + 2-[3-carboxy-3-(dimethylammonio)propyl]-L-histidine in eEF-2 <-> S-adenosyl-L-methionine + 2-[3-carboxy-3-(methylammonio)propyl]-L-histidine in eEF-2  (intracellular)
   Genes: MetaCyc_GHN2_306_MONOMER

56. MNXR37393_i, EC 2.1.1.98
   H(+) + S-adenosyl-L-homocysteine + 2-[3-carboxy-3-(methylammonio)propyl]-L-histidine in eEF-2 <-> S-adenosyl-L-methionine + 2-(3-carboxy-3-aminopropyl)-L-histidine in eEF-2  (intracellular)
   Genes: MetaCyc_GHN2_306_MONOMER

57. MNXR32316_i, EC 2.1.1.152
   H(+) + S-adenosyl-L-homocysteine + acetate + precorrin-6A <-> precorrin-5(8-) + S-adenosyl-L-methionine + H2O  (intracellular)
   Genes: MetaCyc_GHN2_1040_MONOMER

58. R02961, EC 2.1.1.72
   H(+) + DNA-6-Methyl-Amino-Purines + S-adenosyl-L-homocysteine <-> DNA-Adenines + S-adenosyl-L-methionine  (intracellular)
   Genes: MetaCyc_GHN2_151_MONOMER

59. MNXR49698_i, EC 2.1.1.-
   S-adenosyl-L-homocysteine + a methylated methyl acceptor <-> S-adenosyl-L-methionine + a demethylated methyl acceptor  (intracellular)

60. MNXR9219_i, EC 2.1.1.196
   2 H(+) + S-adenosyl-L-methionine + cobalt-precorrin-7 <-> CO(2) + S-adenosyl-L-homocysteine + cobalt-precorrin-8x  (intracellular)
   Genes: MetaCyc_GHN2_1492_MONOMER

61. MNXR37818_i
   cobalt-precorrin-8x <-> cobyrinate  (intracellular)
   Genes: MetaCyc_GHN2_629_MONOMER

62. MNXR63614_i, EC 6.3.5.11
   2 H2O + 2 ATP + 2 L-glutamine zwitterion + cobyrinate <-> 3 H(+) + 2 ADP + 2 L-glutamate + 2 phosphate + cob(II)yrinic acid a,c diamide(4-)  (intracellular)
   Genes: MetaCyc_GHN2_181_MONOMER or MetaCyc_GHN2_464_MONOMER or MetaCyc_GHN2_465_MONOMER or MetaCyc_GHN2_939_MONOMER or MetaCyc_GHN2_1235_MONOMER or MetaCyc_GHN2_1723_MONOMER or MetaCyc_GHN2_1728_MONOMER

63. MNXR62101_i, EC 1.16.8.1
   3 H(+) + flavin mononucleotide + 2 cob(I)yrinate a,c-diamide <-> FMNH2 + 2 cob(II)yrinic acid a,c diamide(4-)  (intracellular)

64. MNXR23444_i, EC 1.14.99.40
   H(+) + NADH(2-) + FMNH2 + dioxygen <-> 5,6-dimethylbenzimidazole + D-erythrose 4-phosphate(2-) + unknown + NAD(+)  (intracellular)

65. (1R,2S)-1-hydroxybutane-1,2,4-tricarboxylate:NAD+ oxidoreductase (decarboxylating), EC 1.1.1.155, 1.1.1.87
   H(+) + NADH(2-) + oxalo-glutarate <-> NAD(+) + (1R,2S)-homoisocitrate  (intracellular)
   Genes: MmarC6_1775

66. (R)-2-hydroxybutane-1,2,4-tricarboxylate hydro-lyase [(1R,2S)-1-hydroxybutane-1,2,4-tricarboxylate-forming], EC 4.2.1.114
   (1R,2S)-homoisocitrate <-> (2R)-homocitrate  (intracellular)
   Genes: MmarC6_0529 or MmarC6_1194

67. L-Histidinol:NAD+ oxidoreductase, EC 1.1.1.23
   3 H(+) + 2 NADH(2-) + L-histidine zwitterion <-> L-histidinol(1+) + H2O + 2 NAD(+)  (intracellular)
   Genes: MmarC6_1687 or MetaCyc_GHN2_1734_MONOMER

68. MNXR61443_i, EC 1.1.1.178
   H(+) + NADH(2-) + 2-methylacetoacetyl-CoA(4-) <-> 2-methyl-3-hydroxybutyryl-CoA + NAD(+)  (intracellular)

69. MNXR64201_i, EC 4.2.1.17
   H2O + 2-methylbut-2-enoyl-CoA <-> 2-methyl-3-hydroxybutyryl-CoA  (intracellular)

70. MNXR61625_i
   CoA + 2-oxoglutarate + NAD(+) <-> NADH(2-) + CO(2) + succinyl-CoA  (intracellular)

71. MNXR64188_i, EC 6.2.1.4
   H(+) + CoA + succinate(2-) + GTP <-> GDP(2-) + phosphate + succinyl-CoA  (intracellular)
   Genes: MetaCyc_GHN2_1747_MONOMER

72. MNXR64187_i, EC 6.2.1.5
   ADP + phosphate + succinyl-CoA <-> CoA + succinate(2-) + ATP  (intracellular)
   Genes: MetaCyc_GHN2_1747_MONOMER or MetaCyc_GHN2_1608_MONOMER

73. MNXR52112_i, EC 1.3.5.4
   succinate(2-) + a menaquinone <-> a menaquinol + fumarate(2-)  (intracellular)
   Genes: MetaCyc_GHN2_1638_MONOMER

74. MNXR52452_i, EC 1.1.5.4
   a menaquinol + oxaloacetate <-> a menaquinone + (S)-malate  (intracellular)

75. MNXR63898_i, EC 1.12.99.6
   2 H(+) + H2 + a menaquinone <-> 2 H(+) + a menaquinol  (intracellular)
   Genes: MetaCyc_GHN2_1006_MONOMER

76. MNXR37177_i, EC 1.1.5.4
   a quinone + (S)-malate <-> a quinol + oxaloacetate  (intracellular)
   Genes: MetaCyc_GHN2_1580_MONOMER

77. L-aspartate:NADP+ oxidoreductase (deaminating), EC 1.4.1.21
   H2O + L-aspartate(1-) + NADP(+) <-> H(+) + NH4(+) + oxaloacetate + NADPH  (intracellular)
   Genes: MetaCyc_GHN2_148_MONOMER

78. MNXR24226_i
   H(+) + NH4(+) <-> NH4(+)  (intracellular)

79. MNXR20805_i
   4 H2O + 4-aminobenzoate <-> H(+) + NH4(+) + (-)-3-dehydroquinate  (intracellular)

80. MNXR37222_i, EC 2.5.1.61
   4 H(+) + H2O + 4 porphobilinogen(1-) <-> 4 H(+) + 4 NH4(+) + hydroxymethylbilane  (intracellular)
   Genes: MetaCyc_GHN2_1830_MONOMER

81. MNXR32575_i, EC 4.2.1.75
   H2O + uroporphyrinogen III(8-) <-> hydroxymethylbilane  (intracellular)
   Genes: MetaCyc_GHN2_519_MONOMER

82. pyridoxal 5'-phosphate synthase (glutamine hydrolyzing), EC 4.3.3.6
   H(+) + pyridoxal 5'-phosphate + 4 H2O + phosphate <-> NH4(+) + D-glyceraldehyde 3-phosphate + D-ribose 5-phosphate  (intracellular)
   Genes: MetaCyc_GHN2_861_MONOMER

83. pyridoxal 5'-phosphate synthase (glutamine hydrolyzing), EC 4.3.3.6
   H(+) + pyridoxal 5'-phosphate + 3 H2O + L-glutamate + phosphate <-> L-glutamine zwitterion + D-glyceraldehyde 3-phosphate + D-ribose 5-phosphate  (intracellular)
   Genes: MetaCyc_GHN2_861_MONOMER

84. MNXR63001_i
   L-glutamate + N-acetylglutaminylglutamine amide <-> L-glutamine zwitterion + N-acetylglutaminylglutamine  (intracellular)
   Genes: MetaCyc_GHN2_1052_MONOMER

85. R07641, EC 6.3.4.16, 6.3.5.5
   2 H(+) + carbamoyl phosphate(2-) + 2 ADP + phosphate <-> NH4(+) + 2 ATP + bicarbonate  (intracellular)
   Genes: MetaCyc_GHN2_1693_MONOMER or MetaCyc_GHN2_1116_MONOMER

86. MNXR6776_i, EC 4.1.1.31
   oxaloacetate + phosphate <-> bicarbonate + phosphoenolpyruvate  (intracellular)

87. MNXR37090_i, EC 6.3.1.14
   ADP + phosphate + diphthamide in eEF-2 <-> diphthine in eEF-2 + NH4(+) + ATP  (intracellular)

88. MNXR1241_i
   H(+) + H2O + sulfoethylcysteine <-> H(+) + NH4(+) + pyruvate + coenzyme M  (intracellular)

89. Coenzyme B:coenzyme M:methanophenazine oxidoreductase, EC 1.8.98.1
   coenzyme M + Coenzyme B <-> CoM-S-S-CoB(4-)  (intracellular)
   Genes: MmarC6_1516 or MmarC6_1605 or MmarC6_1517 or MmarC6_1604 or MmarC6_0974

90. MNXR8196_i, EC 1.8.98.1
   methanophenazine + coenzyme M + coenzyme B(3-) <-> CoM-S-S-CoB(4-) + dihydromethanophenazine  (intracellular)
   Genes: MetaCyc_GHN2_1562_MONOMER or MetaCyc_GHN2_1563_MONOMER or MetaCyc_GHN2_1651_MONOMER or MetaCyc_GHN2_1652_MONOMER

91. hydrogen:2-(2,3-dihydropentaprenyloxy)phenazine oxidoreductase, EC 1.12.2.-, 1.12.98.3
   methanophenazine + H2 <-> dihydromethanophenazine  (intracellular)
   Genes: MetaCyc_GHN2_1004_MONOMER or MetaCyc_GHN2_1007_MONOMER

92. MNXR23058_i
   methanophenazine + a reduced cofactor F420 <-> dihydromethanophenazine + an oxidized factor F420  (intracellular)
   Genes: MetaCyc_GHN2_1251_MONOMER

93. MNXR20547_i, EC 1.5.99.11
   5-methyl-5,6,7,8-tetrahydromethanopterin + an oxidized factor F420 <-> a reduced cofactor F420 + 5,10-methylenetetrahydromethanopterin(3-)  (intracellular)
   Genes: MetaCyc_GHN2_910_MONOMER

94. MNXR19297_i, EC 1.5.99.9
   H(+) + an oxidized factor F420 + 5,10-methylenetetrahydromethanopterin(3-) <-> a reduced cofactor F420 + 5,10-(methanylylidene)tetrahydromethanopterin(2-)  (intracellular)
   Genes: MetaCyc_GHN2_584_MONOMER

95. MNXR3450_i, EC 2.8.4.1
   methyl-CoM(1-) + coenzyme B(3-) <-> CoM-S-S-CoB(4-) + methane  (intracellular)
   Genes: MetaCyc_GHN2_1147_MONOMER or MetaCyc_GHN2_1146_MONOMER or MetaCyc_GHN2_1150_MONOMER

96. MNXR55300_i, EC 3.5.4.-
   H(+) + H2O + 2,5-diamino-6-(5-phospho-D-ribitylamino)pyrimidin-4(3H)-one <-> 5-amino-6-(5-phospho-D-ribitylamino)uracil + NH4(+)  (intracellular)

97. MNXR61902_i, EC 3.5.1.44
   H2O + a [protein]-L-glutamine <-> NH4(+) + peptidyl-glutamate  (intracellular)
   Genes: MetaCyc_GHN2_1774_MONOMER

98. MNXR62022_i, EC 3.1.1.61
   methanol + peptidyl-glutamate <-> a protein-L-glutamate--O5-methyl-ester + H2O  (intracellular)
   Genes: MetaCyc_GHN2_1776_MONOMER

99. MNXR61903_i, EC 2.1.1.80
   S-adenosyl-L-methionine + peptidyl-glutamate <-> a protein-L-glutamate--O5-methyl-ester + S-adenosyl-L-homocysteine  (intracellular)
   Genes: MetaCyc_GHN2_1772_MONOMER

100. MNXR17541_i, EC 2.1.1.-
   H(+) + S-adenosyl-L-homocysteine + cobalt-precorrin-7 <-> S-adenosyl-L-methionine + cobalt-precorrin-6B  (intracellular)
   Genes: MetaCyc_GHN2_1492_MONOMER

101. MNXR1262_i
   H(+) + cobalt-precorrin-6A + NADPH <-> cobalt-precorrin-6B + NADP(+)  (intracellular)
   Genes: MetaCyc_GHN2_294_MONOMER

102. MNXR63284_i, EC 1.1.1.36
   H(+) + NADPH + acetoacetyl-CoA <-> (R)-3-hydroxybutanoyl-CoA(4-) + NADP(+)  (intracellular)

103. RXN-14023
   glycolaldehyde + H(+) + NADPH <-> ethylene glycol + NADP(+)  (intracellular)
   Genes: MetaCyc_GHN2_1226_MONOMER

104. MNXR62516_i, EC 1.2.1.-
   H(+) + H(+) + apo-4'-lycopenoate + NADPH <-> apo-4'-lycopenal + H2O + NADP(+)  (intracellular)
   Genes: MetaCyc_GHN2_1226_MONOMER

105. aldehyde:NADP+ oxidoreductase, EC 1.2.1.4, 1.2.1.5
   H2O + aldehyde + NADP(+) <-> 2 H(+) + NADPH + fatty acid anion  (intracellular)
   Genes: MetaCyc_GHN2_1226_MONOMER

106. aldehyde:ferredoxin oxidoreductase, EC 1.2.7.5
   3 H(+) + 2 reduced ferredoxin + fatty acid anion <-> 2 oxidized ferredoxin + H2O + aldehyde  (intracellular)
   Genes: MetaCyc_GHN2_1757_MONOMER

107. MNXR57132_i, EC 1.2.7.4
   H(+) + CO(2) + reduced ferredoxin <-> oxidized ferredoxin + H2O + carbon monoxide  (intracellular)
   Genes: MetaCyc_GHN2_1721_MONOMER or MetaCyc_GHN2_1724_MONOMER or MetaCyc_GHN2_1725_MONOMER

108. MNXR61480_i, EC 1.2.7.3
   CO(2) + 2 reduced ferredoxin + succinyl-CoA <-> CoA + 2 oxidized ferredoxin + 2-oxoglutarate  (intracellular)
   Genes: MetaCyc_GHN2_969_MONOMER or MetaCyc_GHN2_1400_MONOMER or MetaCyc_GHN2_1401_MONOMER

109. MNXR3069_i, EC 1.1.1.42
   D-threo-isocitrate(3-) + NADP(+) <-> CO(2) + 2-oxoglutarate + NADPH  (intracellular)
   Genes: MetaCyc_GHN2_1822_MONOMER

110. MNXR19607_i, EC 1.2.4.2
   2 H(+) + a [2-oxoglutarate dehydrogenase E2 protein] N6-lipoyl-L-lysine + 2-oxoglutarate <-> a [2-oxoglutarate dehydrogenase E2 protein] N6-S-succinyldihydrolipoyl-L-lysine + CO(2)  (intracellular)

111. MNXR63852_i, EC 2.3.1.61
   H(+) + a [2-oxoglutarate dehydrogenase E2 protein] N6-dihydrolipoyl-L-lysine + succinyl-CoA <-> CoA + a [2-oxoglutarate dehydrogenase E2 protein] N6-S-succinyldihydrolipoyl-L-lysine  (intracellular)

112. MNXR63219_i
   H(+) + a 2(R)-hydroperoxy fatty acid <-> CO(2) + H2O + fatty aldehyde  (intracellular)

113. MNXR22038_i
   H(+) + a reduced hydrogenase 3 + CO(2) <-> an oxidized hydrogenase 3 + formate  (intracellular)
   Genes: MetaCyc_GHN2_823_MONOMER or MetaCyc_GHN2_1419_MONOMER

114. MNXR62576_i
   2 H(+) + a reduced hydrogenase 3 <-> an oxidized hydrogenase 3 + H2  (intracellular)

115. Reduced ferredoxin:dinitrogen oxidoreductase (ATP-hydrolysing), EC 1.18.6.1
   H2 <-> 2 H(+) + 2 e(-)  (intracellular)
   Genes: MetaCyc_GHN2_1004_MONOMER

116. MNXR20824_i, EC 3.5.4.n2
   H2O + GTP <-> H(+) + diphosphate(3-) + 7,8-dihydro-D-neopterin 2',3'-cyclic phosphate(1-) + formate  (intracellular)
   Genes: MetaCyc_GHN2_933_MONOMER

117. MNXR22084_i
   H2O + 7,8-dihydro-D-neopterin 2',3'-cyclic phosphate(1-) <-> H(+) + 7,8-dihydroneopterin 2'-phosphate  (intracellular)
   Genes: MetaCyc_GHN2_731_MONOMER

118. MNXR22085_i, EC 3.6.1.-
   phosphate + 7,8-dihydroneopterin <-> 7,8-dihydroneopterin 2'-phosphate + H2O  (intracellular)

119. MNXR1579_i
   H2O + 7,8-dihydro-D-neopterin 2',3'-cyclic phosphate(1-) <-> H(+) + 7,8-dihydroneopterin 3'-phosphate(2-)  (intracellular)
   Genes: MetaCyc_GHN2_731_MONOMER

120. GTP 7,8-8,9-dihydrolase, EC 3.5.4.16
   H2O + GTP <-> H(+) + formate + 7,8-dihydroneopterin 3'-triphosphate(4-)  (intracellular)
   Genes: MetaCyc_GHN2_933_MONOMER

121. MNXR63502_i, EC 2.7.7.75
   H(+) + ATP + molybdopterin(3-) <-> diphosphate(3-) + adenylyl-molybdopterin  (intracellular)

122. adenylyl-molybdopterin:molybdate molybdate transferase (AMP-forming), EC 2.10.1.1
   H(+) + molybdic acid + adenylyl-molybdopterin <-> 3 H(+) + AMP + H2O + MoO2-molybdopterin cofactor  (intracellular)
   Genes: MetaCyc_GHN2_1086_MONOMER

123. MNXR63860_i, EC 2.7.7.77
   H(+) + MoO2-molybdopterin cofactor + GTP <-> diphosphate(3-) + Mo(VI)-molybdopterin guanine dinucleotide  (intracellular)
   Genes: MetaCyc_GHN2_321_MONOMER

124. MNXR9544_i, EC 4.1.99.18
   diphosphate(3-) + precursor Z <-> GTP  (intracellular)
   Genes: MetaCyc_GHN2_323_MONOMER

125. MNXR61937_i, EC 6.5.1.1
   diphosphate(3-) + AMP + deoxyribonucleotide <-> deoxyribonucleotide + ATP + (deoxynucleotides)(m)  (intracellular)
   Genes: MetaCyc_GHN2_1732_MONOMER

126. MNXR14612_i, EC 2.7.7.48, 2.7.7.6
   diphosphate(3-) + RNA <-> RNA + ribonucleoside triphosphate  (intracellular)
   Genes: MetaCyc_GHN2_472_MONOMER or MetaCyc_GHN2_473_MONOMER or MetaCyc_GHN2_713_MONOMER or MetaCyc_GHN2_872_MONOMER or MetaCyc_GHN2_1350_MONOMER or MetaCyc_GHN2_1351_MONOMER or MetaCyc_GHN2_1353_MONOMER or MetaCyc_GHN2_1386_MONOMER or MetaCyc_GHN2_1388_MONOMER

127. ATP:nucleoside-diphosphate phosphotransferase, EC 2.7.4.6
   H(+) + ATP + ribonucleoside diphosphate <-> ribonucleoside triphosphate + ADP  (intracellular)
   Genes: MetaCyc_GHN2_678_MONOMER

128. 2'-Deoxyribonucleoside triphosphate:oxydized-thioredoxin 2'-oxidoreductase, EC 1.17.4.2
   thioredoxin + ribonucleoside triphosphate <-> thioredoxin disulfide + H2O + 2'-deoxyribonucleoside triphosphate  (intracellular)
   Genes: MetaCyc_GHN2_736_MONOMER

129. Deoxynucleoside triphosphate:DNA deoxynucleotidyltransferase, EC 2.7.7.31, 2.7.7.49, 2.7.7.7
   2'-deoxyribonucleoside triphosphate + DNA <-> diphosphate(3-) + DNA  (intracellular)
   Genes: MetaCyc_GHN2_52_MONOMER or MetaCyc_GHN2_53_MONOMER or MetaCyc_GHN2_54_MONOMER or MetaCyc_GHN2_363_MONOMER or MetaCyc_GHN2_535_MONOMER or MetaCyc_GHN2_1489_MONOMER or MetaCyc_GHN2_946_MONOMER or MetaCyc_GHN2_964_MONOMER

130. MNXR37948_i, EC 3.1.11.-
   DNA <-> a nucleoside monophosphate  (intracellular)
   Genes: MetaCyc_GHN2_52_MONOMER or MetaCyc_GHN2_53_MONOMER or MetaCyc_GHN2_54_MONOMER or MetaCyc_GHN2_363_MONOMER or MetaCyc_GHN2_535_MONOMER or MetaCyc_GHN2_1489_MONOMER

131. 5'-ribonucleotide phosphohydrolase, EC 3.1.3.31, 3.1.3.5
   H2O + a nucleoside monophosphate <-> ribonucleoside + phosphate  (intracellular)
   Genes: MetaCyc_GHN2_1654_MONOMER

132. MNXR61655_i, EC 3.1.26.4
   H2O + a RNA-DNA hybrid <-> DNA + a nucleoside monophosphate  (intracellular)
   Genes: MetaCyc_GHN2_1867_MONOMER or MetaCyc_GHN2_1339_MONOMER

133. MNXR61637_i, EC 3.1.11.6
   H2O + single-stranded DNA <-> a single-stranded oligodeoxyribonucleotide + a nucleoside monophosphate  (intracellular)
   Genes: MetaCyc_GHN2_155_MONOMER or MetaCyc_GHN2_154_MONOMER

134. MNXR61647_i, EC 3.1.21.7
   H2O + DNA <-> a 5'-phospho terminated DNA + a 3'-hydroxy terminated DNA  (intracellular)
   Genes: MetaCyc_GHN2_888_MONOMER

135. MNXR62640_i, EC 2.5.1.3
   2 H(+) + 2-Methyl-4-amino-5-hydroxymethylpyrimidine diphosphate + 2-(2-carboxy-4-methylthiazol-5-yl)ethyl phosphate <-> diphosphate(3-) + CO(2) + thiamine(1+) monophosphate(2-)  (intracellular)
   Genes: MetaCyc_GHN2_1575_MONOMER

136. MNXR62641_i, EC 2.5.1.3
   2 H(+) + 2-Methyl-4-amino-5-hydroxymethylpyrimidine diphosphate + (R,Z)- 2-(2-carboxy-4-methylthiazol-5(2H)-ylidene)ethyl phosphate <-> diphosphate(3-) + CO(2) + thiamine(1+) monophosphate(2-)  (intracellular)
   Genes: MetaCyc_GHN2_1575_MONOMER

137. MNXR37414_i, EC 2.3.1.47
   H(+) + a pimelyl-[acp] + L-alanine zwitterion <-> 8-amino-7-oxononanoic acid zwitterion + CO(2) + holo-[acyl-carrier protein]  (intracellular)
   Genes: MetaCyc_GHN2_1131_MONOMER